Methionine and cysteine metabolism in Cutibacterium acnes HL087PA3
Subsystem of AGORA2 Cutibacterium acnes HL087PA3, a genome-scale metabolic model of Cutibacterium acnes HL087PA3, version 2.01. It holds 17 reactions and 21 genes.

1. 3-Sulfinoalanine:NAD+ Oxidoreductase
   3-Sulfino-L-alanine + Water + Nicotinamide adenine dinucleotide <=> 3-Sulfinopyruvate + Nicotinamide adenine dinucleotide - reduced + Ammonium  (cytosol)
   Genes: HMPREF9581_RS09875

2. homoserine O-trans-acetylase, EC 2.3.1.31
   Acetyl-CoA + L-homoserine <=> O-Acetyl-L-homoserine + Coenzyme A  (cytosol)
   Genes: 765083.3.1768.peg
   MetaNetX MNXR3046

3. 3-Mercaptolactate:NAD+ Oxidoreductase, EC 1.1.1.27
   3-Mercaptolactate + Nicotinamide adenine dinucleotide <=> proton + 3-mercaptopyruvate + Nicotinamide adenine dinucleotide - reduced  (cytosol)
   Genes: HMPREF9581_RS01530 or WP_002515491.1 or HMPREF9581_RS09440 or HMPREF9581_RS04705
   MetaNetX MNXR69411

4. 3-Mercaptopyruvate:Cyanide Sulfurtransferase, EC 2.8.1.2
   3-mercaptopyruvate + Sulfite => Pyruvate + thiosulfate(2-)  (cytosol)
   Genes: HMPREF9581_RS05900
   Rhea 21743; KEGG R03105

5. cysteine synthase (Thiosulfate), EC 2.5.1.47
   O-Acetyl-L-serine + Reduced thioredoxin + thiosulfate(2-) <=> Acetate + L-cysteine + proton + Sulfite + Oxidized thioredoxin  (cytosol)
   Genes: HMPREF9581_RS01895
   MetaNetX MNXR82091

6. Cysteine Desulfhydrase, EC 4.4.1.1
   L-cysteine + Water => Hydrogen sulfide + Ammonium + Pyruvate  (cytosol)
   Genes: WP_002520374.1
   MetaNetX MNXR82085

7. cysteine synthase, EC 2.5.1.47
   O-Acetyl-L-serine + Hydrogen sulfide => Acetate + L-cysteine + proton  (cytosol)
   Genes: 765083.3.2039_5.peg
   MetaNetX MNXR30965

8. L-methionine-S-oxide reductase, reversible, EC 1.8.4.13, 1.8.4.14
   L-Methionine Sulfoxide + Reduced thioredoxin <=> Water + L-methionine + Oxidized thioredoxin  (cytosol)
   Genes: HMPREF9581_RS00025
   MetaNetX MNXR83306

9. Methionine Adenosyltransferase, EC 2.5.1.6
   ATP + Water + L-methionine => S-Adenosyl-L-methionine + hydrogenphosphate + Diphosphate  (cytosol)
   Genes: HMPREF9581_RS03015
   Rhea 21083; KEGG R00177; MetaNetX MNXR101407

10. S-adenosyl-L-methionine:myricetin O-methyltransferase
   S-Adenosyl-L-methionine + 3-O-Methylmyricetin <=> S-Adenosyl-L-homocysteine + proton + 3,5-O-Dimethylmyricetin  (cytosol)
   Genes: WP_002524506.1

11. S-adenosylhomocysteine nucleosidase reversible, EC 3.2.2.9
   S-Adenosyl-L-homocysteine + Water <=> Adenine + S-Ribosyl-L-homocysteine  (cytosol)
   Genes: HMPREF9581_RS02540 and (WP_002518978.1 or HMPREF9581_RS02540)
   MetaNetX MNXR579

12. S-ribosylhomocysteine cleavage enzyme, EC 4.4.1.21
   S-Ribosyl-L-homocysteine => 4,5-dihydroxy-2,3-pentanedione + L-homocysteine  (cytosol)
   Genes: HMPREF9581_RS07410 or WP_002550628.1 or HMPREF9581_RS12365
   MetaNetX MNXR4623

13. Cystathionine Beta-Synthase, EC 4.2.1.22
   L-homocysteine + L-serine => L-cystathionine + Water  (cytosol)
   Genes: 765083.3.2039_5.peg
   Rhea 10115; KEGG R01290; MetaNetX MNXR97019

14. S-adenosyl-L-methionine:S-adenosyl-L-methionine 3-amino-3-carboxypropyltransferase
   3 S-Adenosyl-L-methionine <=> 3 5-Methylthioadenosine + 4 proton + Nicotianamine  (cytosol)
   Genes: HMPREF9581_RS01895

15. 3-Mercaptopyruvate Sulfurtransferase, EC 2.8.1.2
   hydrogen cyanide + 3-mercaptopyruvate => proton + Pyruvate + thiocyanate  (cytosol)
   Genes: HMPREF9581_RS05900
   KEGG R03106; MetaNetX MNXR101422

16. Serine acetyltransferase (EC 2.3.1.30)
   Acetyl-CoA + L-serine => O-Acetyl-L-serine + Coenzyme A  (cytosol)
   Genes: 765083.3.1580_1.peg or 765083.3.539_3.peg
   MetaNetX MNXR4808

17. L-Serine Ammonia-Lyase Ec:4.3.1.17
   L-serine => Ammonium + Pyruvate  (cytosol)
   Genes: HMPREF9581_RS07655 and HMPREF9581_RS07655
   MetaNetX MNXR84190

Genes: HMPREF9581_RS09875, HMPREF9581_RS02540, WP_002518978.1, WP_002524506.1, HMPREF9581_RS01895, WP_002520374.1, 765083.3.2039_5.peg, HMPREF9581_RS05900, 765083.3.1768.peg, HMPREF9581_RS01530, WP_002515491.1, HMPREF9581_RS09440, HMPREF9581_RS04705, HMPREF9581_RS03015, HMPREF9581_RS00025, HMPREF9581_RS07410, WP_002550628.1, HMPREF9581_RS12365, 765083.3.1580_1.peg, 765083.3.539_3.peg, HMPREF9581_RS07655